P2_A4 (Mvgnu/glyclact): Glycolysis / Gluconeogenesis
Organism: an organism or community that the file does not name
22 reactions and 39 genes.
The model file names no subsystems; reactions are grouped by the subsystem or pathway that their identifiers have in BiGG, VMH, KEGG or MetaCyc, so a group may be only a fragment of its pathway.

reaction | equation | compartment | EC | gene rule | PMID
Enolase | D-Glycerate 2-phosphate <=> H2O + Phosphoenolpyruvate | cytosol | 4.2.1.11 | OOCKOHEF_01143 | -
Pyruvate kinase | ADP + H+ + Phosphoenolpyruvate => ATP + Pyruvate | cytosol | 2.7.1.40 | OOCKOHEF_00183 or OOCKOHEF_01556 or OOCKOHEF_01722 | -
Pyruvate dehydrogenase | Coenzyme A + Nicotinamide adenine dinucleotide + Pyruvate => Acetyl-CoA + CO2 + Nicotinamide adenine dinucleotide - reduced | cytosol | 1.2.1.51, 1.2.4.1, 1.8.1.4, 2.3.1.12 | (OOCKOHEF_02545 and OOCKOHEF_02547) or (OOCKOHEF_02545 and OOCKOHEF_02546 and OOCKOHEF_02547) | -
Phosphoenolpyruvate synthase | ATP + H2O + Pyruvate => AMP + 2 H+ + Phosphoenolpyruvate + Phosphate | cytosol | 2.7.9.2 | OOCKOHEF_01699 | -
Glucose-1-phosphatase | D-Glucose 1-phosphate + H2O => D-Glucose + Phosphate | cytosol | 3.1.3.10 | OOCKOHEF_00564 or OOCKOHEF_03079 or OOCKOHEF_03810 | -
Hexokinase (D-glucose:ATP) | ATP + D-Glucose => ADP + D-Glucose 6-phosphate + H+ | cytosol | 2.7.1.1, 2.7.1.2 | OOCKOHEF_00621 or OOCKOHEF_01861 or OOCKOHEF_04017 | -
Glucose-6-phosphate phosphatase | D-Glucose 6-phosphate + H2O => D-Glucose + Phosphate | cytosol | 3.1.3.58, 3.1.3.9 | OOCKOHEF_00564 or OOCKOHEF_01318 or OOCKOHEF_03987 | -
Glucose-6-phosphate isomerase | D-Glucose 6-phosphate <=> D-Fructose 6-phosphate | cytosol | 5.3.1.9 | OOCKOHEF_03615 | -
Fructose 6-phosphate aldolase | D-Fructose 6-phosphate <=> Dihydroxyacetone + Glyceraldehyde 3-phosphate | cytosol | 4.1.2 | OOCKOHEF_01321 or OOCKOHEF_03743 | -
Fructose-bisphosphate aldolase | D-Fructose 1,6-bisphosphate <=> Dihydroxyacetone phosphate + Glyceraldehyde 3-phosphate | cytosol | 4.1.2.13 | OOCKOHEF_00411 or OOCKOHEF_01021 or OOCKOHEF_04078 | -
Triose-phosphate isomerase | Dihydroxyacetone phosphate <=> Glyceraldehyde 3-phosphate | cytosol | 5.3.1.1 | OOCKOHEF_03767 | -
Glyceraldehyde-3-phosphate dehydrogenase | Glyceraldehyde 3-phosphate + Nicotinamide adenine dinucleotide + Phosphate <=> 3-Phospho-D-glyceroyl phosphate + H+ + Nicotinamide adenine dinucleotide - reduced | cytosol | 1.2.1.12, 1.2.1.59 | OOCKOHEF_00106 or OOCKOHEF_01625 or OOCKOHEF_01944 | -
Glyceraldehyde-3-phosphate dehydrogenase (NAD(P)+) (phosphorylating) | 3-Phospho-D-glyceroyl phosphate + H+ + Nicotinamide adenine dinucleotide phosphate - reduced => Glyceraldehyde 3-phosphate + Nicotinamide adenine dinucleotide phosphate + Phosphate | cytosol | 1.2.1.13, 1.2.1.59 | OOCKOHEF_00106 or OOCKOHEF_01944 | -
Phosphoglycerate kinase | 3-Phospho-D-glycerate + ATP <=> 3-Phospho-D-glyceroyl phosphate + ADP | cytosol | 2.7.2.3 | OOCKOHEF_01020 | -
Phosphofructokinase | ATP + D-Fructose 6-phosphate => ADP + D-Fructose 1,6-bisphosphate + H+ | cytosol | 2.7.1.11 | OOCKOHEF_01672 or OOCKOHEF_03771 | -
Fructose-bisphosphatase | D-Fructose 1,6-bisphosphate + H2O => D-Fructose 6-phosphate + Phosphate | cytosol | 3.1.3.11 | OOCKOHEF_02290 or OOCKOHEF_03079 or OOCKOHEF_03763 | -
Glucose-6-phosphateisomerase,glycosome | Alpha-D-glucose 6 phosphate <=> D-Fructose 6-phosphate | cytosol | - | - | -
Glucose-1-phosphatase | D-Glucose 1-phosphate + H2O => D-Glucose + Phosphate | periplasm | 3.1.3.10 | OOCKOHEF_01467 or OOCKOHEF_02725 | -
Glucose-1-phosphate adenylyltransferase | ATP + D-Glucose 1-phosphate + H+ => ADPglucose + Diphosphate | cytosol | 2.7.7.27 | OOCKOHEF_03381 | -
Phosphoglycerate mutase | D-Glycerate 2-phosphate <=> 3-Phospho-D-glycerate | cytosol | 5.4.2.1, 5.4.2.11, 5.4.2.12 | OOCKOHEF_01226 or OOCKOHEF_02432 or OOCKOHEF_03186 | -
1,4-alpha-glucan branching enzyme (glycogen -> bglycogen) | Glycogen C6H10O5 => Branching glycogen | cytosol | 2.4.1.18 | OOCKOHEF_03379 | -
Glycogen debranching enzyme (bglycogen -> glycogen) | Branching glycogen => Glycogen C6H10O5 | cytosol | 2.4.1.18 | OOCKOHEF_03380 | -

Genes: OOCKOHEF_01143, OOCKOHEF_01321, OOCKOHEF_03743, OOCKOHEF_00411, OOCKOHEF_01021, OOCKOHEF_04078, OOCKOHEF_02290, OOCKOHEF_03079, OOCKOHEF_03763, OOCKOHEF_00564, OOCKOHEF_03810, OOCKOHEF_01467, OOCKOHEF_02725, OOCKOHEF_01318, OOCKOHEF_03987, OOCKOHEF_00106, OOCKOHEF_01625, OOCKOHEF_01944, OOCKOHEF_03379, OOCKOHEF_03380, OOCKOHEF_03381, OOCKOHEF_00621, OOCKOHEF_01861, OOCKOHEF_04017, OOCKOHEF_02545, OOCKOHEF_02547, OOCKOHEF_02546, OOCKOHEF_01672, OOCKOHEF_03771, OOCKOHEF_03615, OOCKOHEF_01020, OOCKOHEF_01226, OOCKOHEF_02432, OOCKOHEF_03186, OOCKOHEF_01699, OOCKOHEF_00183, OOCKOHEF_01556, OOCKOHEF_01722, OOCKOHEF_03767